Cardiolipin Biosynthesis CL(15:0/19:0/19:0/a-25:0) (PW305703)

Organism: Mus musculus
Category: Metabolic
Propagated by homology from PW223728

Description:
Cardiolipin (CL) is an important component of the inner mitochondrial membrane where it constitutes about 20% of the total lipid composition. It is essential for the optimal function of numerous enzymes that are involved in mitochondrial energy metabolism (Wikipedia). Cardiolipin biosynthesis occurs mainly in the mitochondria, but there also exists an alternative synthesis route for CDP-diacylglycerol that takes place in the endoplasmic reticulum. This second route may supplement this pathway. All membrane-localized enzymes are coloured dark green in the image. First, dihydroxyacetone phosphate (or glycerone phosphate) from glycolysis is used by the cytosolic enzyme glycerol-3-phosphate dehydrogenase [NAD(+)] to synthesize sn-glycerol 3-phosphate. Second, the mitochondrial outer membrane enzyme glycerol-3-phosphate acyltransferase esterifies an acyl-group to the sn-1 position of sn-glycerol 3-phosphate to form 1-acyl-sn-glycerol 3-phosphate (lysophosphatidic acid or LPA). Third, the enzyme 1-acyl-sn-glycerol-3-phosphate acyltransferase converts LPA into phosphatidic acid (PA or 1,2-diacyl-sn-glycerol 3-phosphate) by esterifying an acyl-group to the sn-2 position of the glycerol backbone. PA is then transferred to the inner mitochondrial membrane to continue cardiolipin synthesis. Fourth, magnesium-dependent phosphatidate cytidylyltransferase catalyzes the conversion of PA into CDP-diacylglycerol. Fifth, CDP-diacylglycerol--glycerol-3-phosphate 3-phosphatidyltransferase synthesizes phosphatidylglycerophosphate (PGP). Sixth, phosphatidylglycerophosphatase and protein-tyrosine phosphatase dephosphorylates PGP to form phosphatidylglycerol (PG). Last, cardiolipin synthase catalyzes the synthesis of cardiolipin by transferring a phosphatidyl group from a second CDP-diacylglycerol to PG. It requires a divalent metal cation cofactor.

Reactions among these elements:
1. Dihydroxyacetone phosphate + NADH => Glycerol 3-phosphate + NAD; catalysed by Glycerol-3-phosphate dehydrogenase [NAD(+)], cytoplasmic (Gpd1)
2. CDP-DG(15:0/15:0) + Glycerol 3-phosphate => PGP(15:0/15:0) + Cytidine monophosphate; catalysed by CDP-diacylglycerol--glycerol-3-phosphate 3-phosphatidyltransferase, mitochondrial

Proteins:
Glycerol-3-phosphate dehydrogenase [NAD(+)], cytoplasmic (Gpd1, P13707); Glycerol-3-phosphate dehydrogenase [NAD(+)], cytoplasmic (Gpd1, Q5DTS5); 1-Acyl-sn-glycerol-3-phosphate acyltransferase epsilon (Agpat5, Q9D1E8); 1-acyl-sn-glycerol-3-phosphate acyltransferase epsilon (Agpat5, Q8CGN6); Phosphatidate cytidylyltransferase 2 (Cds2, Q99L43); Phosphatidate cytidylyltransferase 2 (Cds2, Q6NSU1); CDP-diacylglycerol--glycerol-3-phosphate 3-phosphatidyltransferase, mitochondrial (Pgs1, Q8BHF7); CDP-diacylglycerol--glycerol-3-phosphate 3-phosphatidyltransferase, mitochondrial (Pgs1, Q8R4R7); Phosphatidylglycerophosphatase and protein-tyrosine phosphatase 1 (Ptpmt1, Q66GT5); Phosphatidylglycerophosphatase and protein-tyrosine phosphatase 1 (Ptpmt1, Q9D622); Glycerol-3-phosphate acyltransferase; Cardiolipin synthase

Genes in the diagram:
Gpam, Crls1

Metabolites:
CDP-DG(15:0/15:0); Coenzyme A; Cytidine monophosphate; Cytidine triphosphate; Dihydroxyacetone phosphate; Glycerol 3-phosphate; Hydrogen Ion; LysoPA(15:0/0:0); NAD; NADH; Oleoyl-CoA; PA(15:0/15:0); PG(16:0/16:0); PGP(15:0/15:0); Phosphate; Pyrophosphate; Tetradecanoyl-CoA ; Water